glycolysis V (Pyrococcus) in Enterobacter hormaechei
Subsystem of Enterobacter-Hormaechei (paromita98/RECONSTRUCTION-OF-GENOME-SCALE-METABOLIC-MODEL), a genome-scale metabolic model of Enterobacter hormaechei. It holds 24 reactions and 9 genes.

- 2-Phospho-D-glycerate <=> H2O + Phosphoenolpyruvate in the cytosol. 2-phospho-D-glycerate hydro-lyase (phosphoenolpyruvate-forming) (EC 4.2.1.11), encoded by NZ_CP035385_1_3715642_3714347.
- H+ + ADP + Phosphoenolpyruvate => Pyruvate + ATP in the cytosol. ATP:pyruvate 2-O-phosphotransferase (EC 2.7.1.40), encoded by NZ_CP035385_1_1999276_1997873 or NZ_CP035385_1_2841528_2843135.
- H2O + Pyruvate + ATP => Phosphate + 3 H+ + AMP + Phosphoenolpyruvate in the cytosol. ATP:pyruvate,water phosphotransferase (EC 2.7.9.2), encoded by NZ_CP035385_1_1964084_1966432.
- H+ + Phosphoenolpyruvate + GDP => Pyruvate + GTP in the cytosol. GTP:pyruvate 2-O-phosphotransferase (EC 2.7.1.40), encoded by NZ_CP035385_1_1999276_1997873 or NZ_CP035385_1_2841528_2843135.
- H+ + Phosphoenolpyruvate + CDP => Pyruvate + CTP in the cytosol. CTP:pyruvate 2-O-phosphotransferase (EC 2.7.1.40), encoded by NZ_CP035385_1_1999276_1997873 or NZ_CP035385_1_2841528_2843135.
- H+ + UDP + Phosphoenolpyruvate => Pyruvate + UTP in the cytosol. UTP:pyruvate 2-O-phosphotransferase (EC 2.7.1.40), encoded by NZ_CP035385_1_1999276_1997873 or NZ_CP035385_1_2841528_2843135.
- H+ + Phosphoenolpyruvate + IDP => Pyruvate + ITP in the cytosol. ITP:pyruvate 2-O-phosphotransferase (EC 2.7.1.40), encoded by NZ_CP035385_1_1999276_1997873 or NZ_CP035385_1_2841528_2843135.
- H+ + Phosphoenolpyruvate + dADP => Pyruvate + dATP in the cytosol. dATP:pyruvate 2-O-phosphotransferase (EC 2.7.1.40), encoded by NZ_CP035385_1_1999276_1997873 or NZ_CP035385_1_2841528_2843135.
- H+ + Phosphoenolpyruvate + dGDP => Pyruvate + dGTP in the cytosol. dGTP:pyruvate 2-O-phosphotransferase (EC 2.7.1.40), encoded by NZ_CP035385_1_1999276_1997873 or NZ_CP035385_1_2841528_2843135.
- H+ + Phosphoenolpyruvate + NDP => Pyruvate + NTP in the cytosol. NTP:pyruvate O2-phosphotransferase (EC 2.7.1.40), encoded by NZ_CP035385_1_1999276_1997873 or NZ_CP035385_1_2841528_2843135.
- D-fructose-1,6-bisphosphate <=> Glycerone-phosphate + Glyceraldehyde3-phosphate in the cytosol. D-fructose-1,6-bisphosphate D-glyceraldehyde-3-phosphate-lyase (glycerone-phosphate-forming) (EC 4.1.2.13, 4.1.2.7), encoded by NZ_CP035385_1_3135763_3134714.
- Glyceraldehyde3-phosphate <=> Glycerone-phosphate in the cytosol. D-glyceraldehyde-3-phosphate aldose-ketose-isomerase (EC 5.3.1.1), encoded by NZ_CP035385_1_4726600_4727310.
- Sedoheptulose 1,7-bisphosphate <=> Glycerone-phosphate + D-Erythrose4-phosphate in the cytosol. Sedoheptulose 1,7-bisphosphate D-glyceraldehyde-3-phosphate-lyase (EC 4.1.2.13, 4.1.2.7), encoded by NZ_CP035385_1_3135763_3134714.
- D-fructose-1-phosphate <=> Glycerone-phosphate + D-Glyceraldehyde in the cytosol. D-Fructose 1-phosphate D-glyceraldehyde-3-phosphate-lyase (EC 4.1.2.13, 4.1.2.7), encoded by NZ_CP035385_1_3135763_3134714.
- 1,6-di-O-phosphonato-beta-D-fructofuranose <=> Glycerone-phosphate + Glyceraldehyde3-phosphate in the cytosol. beta-D-fructose-1,6-bisphosphate D-glyceraldehyde-3-phosphate-lyase (glycerone-phosphate-forming) (EC 4.1.2.13, 4.1.2.7), encoded by NZ_CP035385_1_3135763_3134714.
- 2-Phospho-D-glycerate <=> 3-Phosphoglycerate in the cytosol. 2-Phospho-D-glycerate 2,3-phosphomutase (EC 5.4.2.12), encoded by NZ_CP035385_1_1351363_1350668 or NZ_CP035385_1_156367_154826.
- 3-Phospho-D-erythronate <=> H2O + Phosphoenol-4-deoxy-3-tetrulosonate in the cytosol. 3-Phospho-D-erythronate hydro-lyase (EC 4.2.1.11), encoded by NZ_CP035385_1_3715642_3714347.
- D-Glucose + ADP => 2 H+ + AMP + D-glucose-6-phosphate in the cytosol. ADP:D-glucose 6-phosphotransferase (EC 2.7.1.147), no gene assigned.
- D-glucose-6-phosphate <=> D-fructose-6-phosphate in the cytosol. D-glucose-6-phosphate aldose-ketose-isomerase (EC 5.3.1.9), encoded by NZ_CP035385_1_297669_299312.
- beta-D-Glucose 6-phosphate <=> D-fructose-6-phosphate in the cytosol. beta-D-Glucose 6-phosphate ketol-isomerase (EC 5.3.1.9), encoded by NZ_CP035385_1_297669_299312.
- D-glucose-6-phosphate <=> beta-D-Glucose 6-phosphate in the cytosol. alpha-D-Glucose 6-phosphate ketol-isomerase (EC 5.3.1.9), encoded by NZ_CP035385_1_297669_299312.
- ADP + ALPHA-D-GLUCOSE => 2 H+ + AMP + 6-O-phosphonato-alpha-D-glucopyranose in the cytosol. ADP:D-glucose 6-phosphotransferase (EC 2.7.1.147), no gene assigned.
- 6-O-phosphonato-alpha-D-glucopyranose <=> 6-O-phosphonato-beta-D-fructofuranose in the cytosol. alpha-D-Glucose 6-phosphate ketol-isomerase (EC 5.3.1.9), encoded by NZ_CP035385_1_297669_299312.
- beta-D-Glucose + ADP => 2 H+ + AMP + beta-D-Glucose 6-phosphate in the cytosol. ADP:D-glucose 6-phosphotransferase (EC 2.7.1.147), no gene assigned.

Genes: NZ_CP035385_1_1964084_1966432, NZ_CP035385_1_1999276_1997873, NZ_CP035385_1_2841528_2843135, NZ_CP035385_1_3715642_3714347, NZ_CP035385_1_297669_299312, NZ_CP035385_1_4726600_4727310, NZ_CP035385_1_3135763_3134714, NZ_CP035385_1_1351363_1350668, NZ_CP035385_1_156367_154826